Path2Models BMID000000141297: Arachidonic acid metabolism
Organism: Escherichia coli O26:H11 (strain 11368 / EHEC)
4 reactions and 3 genes.
The model assigns no subsystems; reactions are grouped by the KEGG pathway of their KEGG reaction, so a group may be only a fragment of its pathway. Arrows are two-way because the pipeline did not curate directions.

1. Glutathione: 15-HPETE oxidoreductase (MNXR17089_i), EC 1.11.1.9
   15(S)-HPETE(1-) + 2 glutathione ⇌ glutathione disulfide(2-) + H2O + 15(S)-HETE(1-)  (intracellular)
   Genes: ECO26_2439
   KEGG R07035

2. Glutathione: 5-HPETE oxidoreductase (MNXR60350_i), EC 1.11.1.9
   2 glutathione + 5(S)-HPTE ⇌ glutathione disulfide(2-) + H2O + 5-hydroxy-6E,8Z,11Z,14Z-icosatetraenoate  (intracellular)
   Genes: ECO26_2439
   KEGG R07034

3. Phosphatidylcholine 2-acylhydrolase (MNXR48431_i), EC 3.1.1.4
   arachidonate + 1-acylglycerophosphocholine ⇌ a 1,2-diacyl-sn-glycero-3-phosphocholine + H2O  (intracellular)
   Genes: ECO26_4764
   KEGG R01317

4. (5-Glutamyl)-peptide:amino-acid 5-glutamyltransferase (MNXR59551_i), EC 2.3.2.2
   H(+) + an L-amino acid + leukotriene C4 ⇌ 5-L-glutamyl amino acid + leukotriene D4  (intracellular)
   Genes: ECO26_4534
   KEGG R03867

Genes: ECO26_2439, ECO26_4764, ECO26_4534